Biosynthesis of cofactors - Mycolicibacterium neoaurum NRRL B-3805 (part 1 of 2)
KEGG pathway myn01240
Organism: Mycolicibacterium neoaurum NRRL B-3805 (Prokaryotes > Bacteria > Actinomycetota > Mycolicibacterium)
Derived from the reference map by orthology, which does not show that the pathway is active here.
Class: Pathway map

## Cobalamin biosynthesis, cobyrinate a,c-diamide => cobalamin (module M00122, complete in this genome)
1. Cob(II)yrinate a,c diamide => Adenosyl cobyrinate a,c diamide. 2 ATP + 2 Cob(II)yrinate a,c diamide + [Reduced NADPH---hemoprotein reductase] <=> 2 Triphosphate + 2 Adenosyl cobyrinate a,c diamide + [Oxidized NADPH---hemoprotein reductase] (R12184, EC 2.5.1.17). Catalysed by cob(I)alamin adenosyltransferase: MyAD_07070, MyAD_19790; cob(I)alamin adenosyltransferase: MyAD_11190.
2. Adenosyl cobyrinate a,c diamide => Adenosyl cobyrinate hexaamide. Adenosyl cobyrinate a,c diamide + 4 L-Glutamine + 4 ATP + 4 H2O <=> Adenosyl cobyrinate hexaamide + 4 L-Glutamate + 4 Orthophosphate + 4 ADP (R05225, EC 6.3.5.10). Catalysed by adenosylcobyric acid synthase: MyAD_11115.
3. Adenosyl cobyrinate hexaamide => Adenosyl cobinamide. ATP + Adenosyl cobyrinate hexaamide + (R)-1-Aminopropan-2-ol <=> ADP + Orthophosphate + Adenosyl cobinamide (R07302, EC 6.3.1.10). Catalysed by adenosylcobinamide-phosphate synthase: MyAD_17870.
4. Adenosyl cobinamide => Adenosyl cobinamide phosphate. Adenosyl cobinamide + ATP <=> Adenosyl cobinamide phosphate + ADP (R05221, EC 2.7.1.156). Catalysed by adenosylcobinamide kinase / adenosylcobinamide-phosphate guanylyltransferase: MyAD_17665. Alternatively: Adenosyl cobinamide + GTP <=> Adenosyl cobinamide phosphate + GDP (R06558, EC 2.7.1.156). Catalysed by adenosylcobinamide kinase / adenosylcobinamide-phosphate guanylyltransferase: MyAD_17665.
Alternative to steps 3-4: Adenosyl cobyrinate hexaamide => Adenosyl cobinamide phosphate. Adenosyl cobyrinate hexaamide + D-1-Aminopropan-2-ol O-phosphate + ATP <=> Adenosyl cobinamide phosphate + ADP + Orthophosphate (R06529, EC 6.3.1.10). Catalysed by adenosylcobinamide-phosphate synthase: MyAD_17870.
5. Adenosyl cobinamide phosphate => Adenosine-GDP-cobinamide. Adenosyl cobinamide phosphate + GTP <=> Adenosine-GDP-cobinamide + Diphosphate (R05222, EC 2.7.7.62). Catalysed by adenosylcobinamide kinase / adenosylcobinamide-phosphate guanylyltransferase: MyAD_17665.
6. New starting compound: Dimethylbenzimidazole => N1-(5-Phospho-alpha-D-ribosyl)-5,6-dimethylbenzimidazole. Nicotinate D-ribonucleotide + Dimethylbenzimidazole <=> Nicotinate + N1-(5-Phospho-alpha-D-ribosyl)-5,6-dimethylbenzimidazole + H+ (R04148, EC 2.4.2.21). Catalysed by nicotinate-nucleotide--dimethylbenzimidazole phosphoribosyltransferase: MyAD_17670.
7. N1-(5-Phospho-alpha-D-ribosyl)-5,6-dimethylbenzimidazole => alpha-Ribazole. N1-(5-Phospho-alpha-D-ribosyl)-5,6-dimethylbenzimidazole + H2O <=> alpha-Ribazole + Orthophosphate (R04594, EC 3.1.3.73). Catalysed by ribonuclease H / adenosylcobalamin/alpha-ribazole phosphatase: MyAD_17835.
8. Adenosine-GDP-cobinamide + alpha-Ribazole => Cobamide coenzyme. Cobamide coenzyme + GMP <=> Adenosine-GDP-cobinamide + alpha-Ribazole (R05223, EC 2.7.8.26). Catalysed by adenosylcobinamide-GDP ribazoletransferase: MyAD_17675.

## Heme biosynthesis, bacteria, glutamyl-tRNA => coproporphyrin III => heme (module M00926, complete in this genome)
1. L-Glutamyl-tRNA(Glu) => (S)-4-Amino-5-oxopentanoate. L-Glutamyl-tRNA(Glu) + NADPH + H+ <=> (S)-4-Amino-5-oxopentanoate + tRNA(Glu) + NADP+ (R04109, EC 1.2.1.70). Catalysed by glutamyl-tRNA reductase: MyAD_05370.
2. (S)-4-Amino-5-oxopentanoate => 5-Aminolevulinate. 5-Aminolevulinate <=> (S)-4-Amino-5-oxopentanoate (R02272, EC 5.4.3.8). Catalysed by glutamate-1-semialdehyde 2,1-aminomutase: MyAD_02460, MyAD_05440.
3. 5-Aminolevulinate => Porphobilinogen. 2 5-Aminolevulinate <=> Porphobilinogen + 2 H2O (R00036, EC 4.2.1.24). Catalysed by porphobilinogen synthase: MyAD_05385.
4. Porphobilinogen => Hydroxymethylbilane. 4 Porphobilinogen + H2O <=> Hydroxymethylbilane + 4 Ammonia (R00084, EC 2.5.1.61). Catalysed by hydroxymethylbilane synthase: MyAD_05375.
5. Hydroxymethylbilane => Uroporphyrinogen III. Hydroxymethylbilane <=> Uroporphyrinogen III + H2O (R03165, EC 4.2.1.75). Catalysed by uroporphyrinogen-III synthase: MyAD_03075; uroporphyrinogen III methyltransferase / synthase: MyAD_05380.
6. Uroporphyrinogen III => Coproporphyrinogen III. Uroporphyrinogen III <=> Coproporphyrinogen III + 4 CO2 (R03197, EC 4.1.1.37). Catalysed by uroporphyrinogen decarboxylase: MyAD_11960.
7. Coproporphyrinogen III => Coproporphyrin III. Coproporphyrinogen III + 3 Oxygen <=> Coproporphyrin III + 3 Hydrogen peroxide (R04178, EC 1.3.3.15). Catalysed by protoporphyrinogen/coproporphyrinogen III oxidase: MyAD_11965, MyAD_16020.
8. Coproporphyrin III => Fe-coproporphyrin III. Fe-coproporphyrin III + 2 H+ <=> Coproporphyrin III + Fe2+ (R11329, EC 4.99.1.9). Catalysed by protoporphyrin/coproporphyrin ferrochelatase: MyAD_13245.
9. Fe-coproporphyrin III => Heme. Fe-coproporphyrin III + 2 Hydrogen peroxide <=> Heme + 2 CO2 + 4 H2O (R11522, EC 1.3.98.5). Catalysed by hydrogen peroxide-dependent heme synthase: MyAD_11970.

## Siroheme biosynthesis, glutamyl-tRNA => siroheme (module M00846, complete in this genome)
1. L-Glutamyl-tRNA(Glu) => (S)-4-Amino-5-oxopentanoate. Reaction R04109 (MyAD_05370), as in step 1 of module M00926.
2. (S)-4-Amino-5-oxopentanoate => 5-Aminolevulinate. Reaction R02272 (MyAD_02460, MyAD_05440), as in step 2 of module M00926.
3. 5-Aminolevulinate => Porphobilinogen. Reaction R00036 (MyAD_05385), as in step 3 of module M00926.
4. Porphobilinogen => Hydroxymethylbilane. Reaction R00084 (MyAD_05375), as in step 4 of module M00926.
5. Hydroxymethylbilane => Uroporphyrinogen III. Reaction R03165 (MyAD_03075, MyAD_05380), as in step 5 of module M00926.
6. Uroporphyrinogen III => Precorrin 2. 2 S-Adenosyl-L-methionine + Uroporphyrinogen III <=> 2 S-Adenosyl-L-homocysteine + Precorrin 2 (R03194, EC 2.1.1.107). Catalysed by uroporphyrin-III C-methyltransferase / precorrin-2 dehydrogenase / sirohydrochlorin ferrochelatase: MyAD_07080, MyAD_11200; uroporphyrinogen III methyltransferase / synthase: MyAD_05380.
7. Precorrin 2 => Sirohydrochlorin. Precorrin 2 + NAD+ <=> Sirohydrochlorin + NADH + H+ (R03947, EC 1.3.1.76). Catalysed by uroporphyrin-III C-methyltransferase / precorrin-2 dehydrogenase / sirohydrochlorin ferrochelatase: MyAD_07080, MyAD_11200.
8. Sirohydrochlorin => Siroheme. Siroheme + 2 H+ <=> Fe2+ + Sirohydrochlorin (R02864, EC 4.99.1.4). Catalysed by uroporphyrin-III C-methyltransferase / precorrin-2 dehydrogenase / sirohydrochlorin ferrochelatase: MyAD_07080, MyAD_11200.

## Pyrimidine ribonucleotide biosynthesis, UMP => UDP/UTP,CDP/CTP (module M00052, complete in this genome)
1. UMP <=> UDP. ATP + UMP <=> ADP + UDP (R00158, EC 2.7.4.22). Catalysed by uridylate kinase: pyrH (MyAD_11025).
2. UDP <=> UTP. ATP + UDP <=> ADP + UTP (R00156, EC 2.7.4.6). Catalysed by nucleoside-diphosphate kinase: MyAD_18805.
3. UTP => CTP. ATP + UTP + Ammonia <=> ADP + Orthophosphate + CTP (R00571, EC 6.3.4.2). Catalysed by CTP synthase: MyAD_16745. Alternatively: ATP + UTP + L-Glutamine + H2O <=> ADP + Orthophosphate + CTP + L-Glutamate (R00573, EC 6.3.4.2). Catalysed by CTP synthase: MyAD_16745.
4. CTP <=> CDP. ATP + CDP <=> ADP + CTP (R00570, EC 2.7.4.6). Catalysed by nucleoside-diphosphate kinase: MyAD_18805.

## NAD biosynthesis, aspartate => quinolinate => NAD (module M00115, complete in this genome)
1. L-Aspartate => Iminoaspartate. L-Aspartate + Oxygen <=> Iminoaspartate + Hydrogen peroxide (R00481, EC 1.4.3.16). Catalysed by L-aspartate oxidase: MyAD_13525.
2. Iminoaspartate => Quinolinate. Quinolinate + 2 H2O + Orthophosphate <=> Iminoaspartate + Glycerone phosphate (R04292, EC 2.5.1.72). Catalysed by quinolinate synthase: MyAD_13520.
3. Quinolinate => Nicotinate D-ribonucleotide. Nicotinate D-ribonucleotide + Diphosphate + CO2 <=> Quinolinate + 5-Phospho-alpha-D-ribose 1-diphosphate (R03348, EC 2.4.2.19). Catalysed by nicotinate-nucleotide pyrophosphorylase (carboxylating): MyAD_13530.
4. Nicotinate D-ribonucleotide => Deamino-NAD+. ATP + Nicotinate D-ribonucleotide <=> Diphosphate + Deamino-NAD+ (R03005, EC 2.7.7.18). Catalysed by nicotinate-nucleotide adenylyltransferase: MyAD_18720.
5. Deamino-NAD+ => NAD+. ATP + Deamino-NAD+ + L-Glutamine + H2O <=> AMP + Diphosphate + NAD+ + L-Glutamate (R00257, EC 6.3.5.1). Catalysed by NAD+ synthase (glutamine-hydrolysing): nadE (MyAD_18745).

## Coenzyme A biosynthesis, pantothenate => CoA (module M00120, complete in this genome)
1. Pantothenate => D-4'-Phosphopantothenate. ATP + Pantothenate <=> ADP + D-4'-Phosphopantothenate (R03018, EC 2.7.1.33). Catalysed by type I pantothenate kinase: MyAD_21075; type III pantothenate kinase: MyAD_24510.
2. D-4'-Phosphopantothenate => (R)-4'-Phosphopantothenoyl-L-cysteine. CTP + D-4'-Phosphopantothenate + L-Cysteine <=> CMP + Diphosphate + (R)-4'-Phosphopantothenoyl-L-cysteine (R04231, EC 6.3.2.5). Catalysed by phosphopantothenoylcysteine decarboxylase / phosphopantothenate---cysteine ligase: MyAD_12740.
3. (R)-4'-Phosphopantothenoyl-L-cysteine => Pantetheine 4'-phosphate. (R)-4'-Phosphopantothenoyl-L-cysteine <=> Pantetheine 4'-phosphate + CO2 (R03269, EC 4.1.1.36). Catalysed by phosphopantothenoylcysteine decarboxylase / phosphopantothenate---cysteine ligase: MyAD_12740.
4. Pantetheine 4'-phosphate => Dephospho-CoA. ATP + Pantetheine 4'-phosphate <=> Diphosphate + Dephospho-CoA (R03035, EC 2.7.7.3). Catalysed by pantetheine-phosphate adenylyltransferase: MyAD_10680.
5. Dephospho-CoA => CoA. ATP + Dephospho-CoA <=> ADP + CoA (R00130, EC 2.7.1.24). Catalysed by dephospho-CoA kinase: coaE (MyAD_17100).

## Biotin biosynthesis, pimeloyl-ACP/CoA => biotin (module M00123, complete in this genome)
1. Pimeloyl-[acyl-carrier protein] => 8-Amino-7-oxononanoate. Pimeloyl-[acyl-carrier protein] + L-Alanine <=> 8-Amino-7-oxononanoate + Acyl-carrier protein + CO2 (R10124, EC 2.3.1.47). Catalysed by 8-amino-7-oxononanoate synthase: MyAD_13475.
2. New starting compound: Pimeloyl-CoA => 8-Amino-7-oxononanoate. Pimeloyl-CoA + L-Alanine <=> 8-Amino-7-oxononanoate + CoA + CO2 (R03210, EC 2.3.1.47). Catalysed by 8-amino-7-oxononanoate synthase: MyAD_13475.
3. 8-Amino-7-oxononanoate => 7,8-Diaminononanoate. S-Adenosyl-L-methionine + 8-Amino-7-oxononanoate <=> S-Adenosyl-4-methylthio-2-oxobutanoate + 7,8-Diaminononanoate (R03231, EC 2.6.1.62). Catalysed by adenosylmethionine---8-amino-7-oxononanoate aminotransferase: MyAD_13470.
4. 7,8-Diaminononanoate => Dethiobiotin. ATP + 7,8-Diaminononanoate + CO2 <=> ADP + Orthophosphate + Dethiobiotin (R03182, EC 6.3.3.3). Catalysed by dethiobiotin synthetase: MyAD_13480.
5. Dethiobiotin => Biotin. Dethiobiotin + Sulfur donor + 2 S-Adenosyl-L-methionine + 2 e- + 2 H+ <=> Biotin + 2 L-Methionine + 2 5'-Deoxyadenosine (R01078, EC 2.8.1.6). Catalysed by biotin synthase: MyAD_13495.

## Adenine ribonucleotide biosynthesis, IMP => ADP,ATP (module M00049, complete in this genome)
1. IMP => N6-(1,2-Dicarboxyethyl)-AMP. GTP + IMP + L-Aspartate <=> GDP + Orthophosphate + N6-(1,2-Dicarboxyethyl)-AMP (R01135, EC 6.3.4.4). Catalysed by adenylosuccinate synthase: MyAD_04500.
2. N6-(1,2-Dicarboxyethyl)-AMP => AMP. N6-(1,2-Dicarboxyethyl)-AMP <=> Fumarate + AMP (R01083, EC 4.3.2.2). Catalysed by adenylosuccinate lyase: MyAD_23330.
3. AMP => ADP. ATP + AMP <=> 2 ADP (R00127, EC 2.7.4.3). Catalysed by adenylate kinase: MyAD_06805.
4. ADP => ATP. ATP + NDP <=> ADP + Nucleoside triphosphate (R00331, EC 2.7.4.6). Catalysed by nucleoside-diphosphate kinase: MyAD_18805.

## Lipoic acid biosynthesis, plants and bacteria, octanoyl-ACP => dihydrolipoyl-E2/H (module M00881, complete in this genome)
1. Octanoyl-[acp] => [Lipoyl-carrier protein E2]-N6-octanoyl-L-lysine. Octanoyl-[acp] + Lipoyl-carrier protein E2 <=> [Lipoyl-carrier protein E2]-N6-octanoyl-L-lysine + Acyl-carrier protein (R12427, EC 2.3.1.181). Catalysed by lipoyl(octanoyl) transferase: MyAD_17730.
2. [Lipoyl-carrier protein E2]-N6-octanoyl-L-lysine => Enzyme N6-(dihydrolipoyl)lysine. [Lipoyl-carrier protein E2]-N6-octanoyl-L-lysine + [Fe-S] cluster scaffold protein carrying a [4Fe-4S]2+ cluster + 2 S-Adenosyl-L-methionine + 2 Reduced [2Fe-2S] ferredoxin + 8 H+ <=> Enzyme N6-(dihydrolipoyl)lysine + [Fe-S] cluster scaffold protein + 2 Hydrogen sulfide + 4 Fe2+ + 2 L-Methionine + 2 5'-Deoxyadenosine + 2 Oxidized [2Fe-2S] ferredoxin (R12423, EC 2.8.1.8). Catalysed by lipoyl synthase: MyAD_17735.
3. From the substrate of step 1: Octanoyl-[acp] => [Glycine cleavage system H]-N6-octanoyl-L-lysine. Octanoyl-[acp] + Glycine cleavage system H <=> [Glycine cleavage system H]-N6-octanoyl-L-lysine + Acyl-carrier protein (R12428, EC 2.3.1.181). Catalysed by lipoyl(octanoyl) transferase: MyAD_17730.
4. [Glycine cleavage system H]-N6-octanoyl-L-lysine => Dihydrolipoylprotein. [Glycine cleavage system H]-N6-octanoyl-L-lysine + [Fe-S] cluster scaffold protein carrying a [4Fe-4S]2+ cluster + 2 S-Adenosyl-L-methionine + 2 Reduced [2Fe-2S] ferredoxin + 8 H+ <=> Dihydrolipoylprotein + [Fe-S] cluster scaffold protein + 2 Hydrogen sulfide + 4 Fe2+ + 2 L-Methionine + 2 5'-Deoxyadenosine + 2 Oxidized [2Fe-2S] ferredoxin (R12424, EC 2.8.1.8). Catalysed by lipoyl synthase: MyAD_17735.

## Cobalamin biosynthesis, aerobic, uroporphyrinogen III => precorrin 2 => cobyrinate a,c-diamide (module M00925, partly present)
1. Uroporphyrinogen III => Precorrin 2. Reaction R03194 (MyAD_07080, MyAD_11200, MyAD_05380), as in step 6 of module M00846.
2. Precorrin 2 => Precorrin 3A. S-Adenosyl-L-methionine + Precorrin 2 <=> S-Adenosyl-L-homocysteine + Precorrin 3A + H+ (R03948, EC 2.1.1.130). Catalysed by precorrin-2 C20-methyltransferase / precorrin-3B C17-methyltransferase: MyAD_14135.
3. Precorrin 3A => Precorrin 3B. Precorrin 3A + Oxygen + NADH + H+ <=> Precorrin 3B + NAD+ + H2O (R05217, EC 1.14.13.83). Catalysed by precorrin-3B synthase: MyAD_14145.
4. Precorrin 3B => Precorrin 4. S-Adenosyl-L-methionine + Precorrin 3B <=> S-Adenosyl-L-homocysteine + Precorrin 4 (R05180, EC 2.1.1.131). Catalysed by precorrin-2 C20-methyltransferase / precorrin-3B C17-methyltransferase: MyAD_14135.
5. Precorrin 4 => Precorrin 5. S-Adenosyl-L-methionine + Precorrin 4 <=> S-Adenosyl-L-homocysteine + Precorrin 5 (R05181, EC 2.1.1.133). Catalysed by precorrin-4/cobalt-precorrin-4 C11-methyltransferase: MyAD_14120.
6. Precorrin 5 => Precorrin 6X. Precorrin 6X + Acetate + S-Adenosyl-L-homocysteine <=> Precorrin 5 + S-Adenosyl-L-methionine + H2O (R05219, EC 2.1.1.152). Catalysed by precorrin-6A synthase: MyAD_22155.
7. Precorrin 6X => Precorrin 6Y. Precorrin 6Y + NADP+ <=> Precorrin 6X + NADPH + H+ (R05150, EC 1.3.1.54). Catalysed by precorrin-6A/cobalt-precorrin-6A reductase: MyAD_14125.
8. Precorrin 6Y => Precorrin 8X. 2 S-Adenosyl-L-methionine + Precorrin 6Y <=> 2 S-Adenosyl-L-homocysteine + Precorrin 8X + CO2 (R05149, EC 2.1.1.132). Catalysed by precorrin-6B C5,15-methyltransferase / cobalt-precorrin-6B C5,C15-methyltransferase: MyAD_14115.
9. Precorrin 8X <=> Hydrogenobyrinate (R05177, EC 5.4.99.61). Catalysed by precorrin-8X/cobalt-precorrin-8 methylmutase: MyAD_14140.
10. Hydrogenobyrinate => Hydrogenobyrinate a,c diamide. Hydrogenobyrinate + 2 L-Glutamine + 2 ATP + 2 H2O <=> Hydrogenobyrinate a,c diamide + 2 Orthophosphate + 2 L-Glutamate + 2 ADP (R05224, EC 6.3.5.9). Catalysed by cobyrinic acid a,c-diamide synthase: MyAD_11195.
11. Hydrogenobyrinate a,c diamide => Cob(II)yrinate a,c diamide. Hydrogenobyrinate a,c diamide + Cobalt ion + ATP + H2O <=> Cob(II)yrinate a,c diamide + Orthophosphate + ADP + H+ (R05227, EC 6.6.1.2). Catalysed by cobaltochelatase CobN: cobN (MyAD_14155).

## Heme biosynthesis, plants and bacteria, glutamate => heme (module M00121, partly present)
1. L-Glutamate => L-Glutamyl-tRNA(Glu). tRNA(Glu) + L-Glutamate + ATP <=> L-Glutamyl-tRNA(Glu) + Diphosphate + AMP (R05578, EC 6.1.1.17). Catalysed by glutamyl-tRNA synthetase: MyAD_00020, MyAD_10460.
2. L-Glutamyl-tRNA(Glu) => (S)-4-Amino-5-oxopentanoate. Reaction R04109 (MyAD_05370), as in step 1 of module M00926.
3. (S)-4-Amino-5-oxopentanoate => 5-Aminolevulinate. Reaction R02272 (MyAD_02460, MyAD_05440), as in step 2 of module M00926.
4. 5-Aminolevulinate => Porphobilinogen. Reaction R00036 (MyAD_05385), as in step 3 of module M00926.
5. Porphobilinogen => Hydroxymethylbilane. Reaction R00084 (MyAD_05375), as in step 4 of module M00926.
6. Hydroxymethylbilane => Uroporphyrinogen III. Reaction R03165 (MyAD_03075, MyAD_05380), as in step 5 of module M00926.
7. Uroporphyrinogen III => Coproporphyrinogen III. Reaction R03197 (MyAD_11960), as in step 6 of module M00926.
8. Coproporphyrinogen III => Protoporphyrinogen IX. Reaction R03220 or R06895. No gene is listed for this step.
9. Protoporphyrinogen IX => Protoporphyrin. Protoporphyrinogen IX + 3 Oxygen <=> Protoporphyrin + 3 Hydrogen peroxide (R03222, EC 1.3.3.4). Catalysed by protoporphyrinogen/coproporphyrinogen III oxidase: MyAD_11965, MyAD_16020.
10. Protoporphyrin => Heme. Protoporphyrin + Fe2+ <=> Heme + 2 H+ (R00310, EC 4.98.1.1). Catalysed by protoporphyrin/coproporphyrin ferrochelatase: MyAD_13245.

## Riboflavin biosynthesis, plants and bacteria, GTP => riboflavin/FMN/FAD (module M00125, partly present)
1. GTP => 2,5-Diamino-6-(5-phospho-D-ribosylamino)pyrimidin-4(3H)-one. GTP + 4 H2O <=> Formate + 2,5-Diamino-6-(5-phospho-D-ribosylamino)pyrimidin-4(3H)-one + 2 Orthophosphate (R00425, EC 3.5.4.25). Catalysed by 3,4-dihydroxy 2-butanone 4-phosphate synthase / GTP cyclohydrolase II: MyAD_12895.
2. 2,5-Diamino-6-(5-phospho-D-ribosylamino)pyrimidin-4(3H)-one => 5-Amino-6-(5'-phosphoribosylamino)uracil. 2,5-Diamino-6-(5-phospho-D-ribosylamino)pyrimidin-4(3H)-one + H2O <=> 5-Amino-6-(5'-phosphoribosylamino)uracil + Ammonia (R03459, EC 3.5.4.26). Catalysed by diaminohydroxyphosphoribosylaminopyrimidine deaminase / 5-amino-6-(5-phosphoribosylamino)uracil reductase: MyAD_12800.
3. 5-Amino-6-(5'-phosphoribosylamino)uracil => 5-Amino-6-(5'-phospho-D-ribitylamino)uracil. 5-Amino-6-(5'-phospho-D-ribitylamino)uracil + NADP+ <=> 5-Amino-6-(5'-phosphoribosylamino)uracil + NADPH + H+ (R03458, EC 1.1.1.193). Catalysed by diaminohydroxyphosphoribosylaminopyrimidine deaminase / 5-amino-6-(5-phosphoribosylamino)uracil reductase: MyAD_12800.
4. 5-Amino-6-(5'-phospho-D-ribitylamino)uracil => 5-Amino-6-(1-D-ribitylamino)uracil. Reaction R07280. No gene is listed for this step.
5. New starting compound: D-Ribulose 5-phosphate => L-3,4-Dihydroxybutan-2-one 4-phosphate. D-Ribulose 5-phosphate <=> L-3,4-Dihydroxybutan-2-one 4-phosphate + Formate (R07281, EC 4.1.99.12). Catalysed by 3,4-dihydroxy 2-butanone 4-phosphate synthase / GTP cyclohydrolase II: MyAD_12895.
6. 5-Amino-6-(1-D-ribitylamino)uracil + L-3,4-Dihydroxybutan-2-one 4-phosphate => 6,7-Dimethyl-8-(D-ribityl)lumazine. 5-Amino-6-(1-D-ribitylamino)uracil + L-3,4-Dihydroxybutan-2-one 4-phosphate <=> 6,7-Dimethyl-8-(D-ribityl)lumazine + 2 H2O + Orthophosphate (R04457, EC 2.5.1.78). Catalysed by 6,7-dimethyl-8-ribityllumazine synthase: MyAD_12900.
7. 6,7-Dimethyl-8-(D-ribityl)lumazine => Riboflavin. 2 6,7-Dimethyl-8-(D-ribityl)lumazine <=> Riboflavin + 5-Amino-6-(1-D-ribitylamino)uracil (R00066, EC 2.5.1.9). Catalysed by riboflavin synthase: MyAD_12880.
8. Riboflavin => FMN. ATP + Riboflavin <=> ADP + FMN (R00549, EC 2.7.1.26). Catalysed by riboflavin kinase / FMN adenylyltransferase: MyAD_11390.
9. FMN => FAD. ATP + FMN <=> Diphosphate + FAD (R00161, EC 2.7.7.2). Catalysed by riboflavin kinase / FMN adenylyltransferase: MyAD_11390.

## Menaquinone biosynthesis, chorismate (+ polyprenyl-PP) => menaquinol (module M00116, partly present)
1. Chorismate <=> Isochorismate. Reaction R01717. No gene is listed for this step.
2. Isochorismate => 2-Succinyl-5-enolpyruvyl-6-hydroxy-3-cyclohexene-1-carboxylate. Isochorismate + 2-Oxoglutarate <=> 2-Succinyl-5-enolpyruvyl-6-hydroxy-3-cyclohexene-1-carboxylate + CO2 (R08165, EC 2.2.1.9). Catalysed by 2-succinyl-5-enolpyruvyl-6-hydroxy-3-cyclohexene-1-carboxylate synthase: MyAD_05765.
3. 2-Succinyl-5-enolpyruvyl-6-hydroxy-3-cyclohexene-1-carboxylate => (1R,6R)-6-Hydroxy-2-succinylcyclohexa-2,4-diene-1-carboxylate. Reaction R08166. No gene is listed for this step.
4. (1R,6R)-6-Hydroxy-2-succinylcyclohexa-2,4-diene-1-carboxylate => 2-Succinylbenzoate. 2-Succinylbenzoate + H2O <=> (1R,6R)-6-Hydroxy-2-succinylcyclohexa-2,4-diene-1-carboxylate (R04031, EC 4.2.1.113). Catalysed by o-succinylbenzoate synthase: MyAD_05740, MyAD_14930.
5. 2-Succinylbenzoate => 2-Succinylbenzoyl-CoA. ATP + 2-Succinylbenzoate + CoA <=> AMP + Diphosphate + 2-Succinylbenzoyl-CoA (R04030, EC 6.2.1.26). Catalysed by o-succinylbenzoate---CoA ligase: MyAD_05585.
6. 2-Succinylbenzoyl-CoA => 1,4-Dihydroxy-2-naphthoyl-CoA. 2-Succinylbenzoyl-CoA <=> 1,4-Dihydroxy-2-naphthoyl-CoA + H2O (R07263, EC 4.1.3.36). Catalysed by naphthoate synthase: MyAD_05690.
7. 1,4-Dihydroxy-2-naphthoyl-CoA => 1,4-Dihydroxy-2-naphthoate. 1,4-Dihydroxy-2-naphthoyl-CoA + H2O <=> 1,4-Dihydroxy-2-naphthoate + CoA (R07262, EC 3.1.2.28). Catalysed by 1,4-dihydroxy-2-naphthoyl-CoA hydrolase: MyAD_15475.
8. 1,4-Dihydroxy-2-naphthoate + all-trans-Polyprenyl diphosphate => Demethylmenaquinol. all-trans-Polyprenyl diphosphate + 1,4-Dihydroxy-2-naphthoate <=> Demethylmenaquinol + Diphosphate + CO2 (R10757, EC 2.5.1.74). Catalysed by 1,4-dihydroxy-2-naphthoate polyprenyltransferase: MyAD_05495.
